Ubiquinone and other terpenoid-quinone biosynthesis in Salmonella enterica subsp enterica serovar Gallinarum str 287 91
Subsystem of AGORA2 Salmonella enterica subsp enterica serovar Gallinarum str 287 91, a genome-scale metabolic model of Salmonella enterica subsp enterica serovar Gallinarum str 287 91, version 2.01. It holds 24 reactions and 19 genes.

1. oxidoreductase (2OMMBOX), EC 1.14.13.-
   2-Octaprenyl-3-methyl-6-methoxy-1,4-benzoquinone + Nicotinamide adenine dinucleotide phosphate - reduced + O2 → Water + Nicotinamide adenine dinucleotide phosphate + 2-Octaprenyl-3-methyl-5-hydroxy-6-methoxy-1,4-benzoquinone  (cytosol)
   Genes: 550538.5.730_16.peg

2. 3-demethylubiquinone-9 3-o-methyltransferase (DMQMT2), EC 2.1.1.64
   S-Adenosyl-L-methionine + 2-Octaprenyl-3-methyl-5-hydroxy-6-methoxy-1,4-benzoquinone ⇌ S-Adenosyl-L-homocysteine + Ubiquinone-8  (cytosol)
   Genes: 550538.5.2442_11.peg or 550538.5.2442_11.peg or 550538.5.4607_11.peg or 550538.5.4607_11.peg

3. S-adenosylmethione:2-demthylmenaquinone methyltransferase (menaquinone 8) (AMMQT8r)
   2-Demethylmenaquinone 8 + S-Adenosyl-L-methionine ⇌ S-Adenosyl-L-homocysteine + proton + Menaquinone 8  (cytosol)
   Genes: 550538.5.3696.peg

4. S-adenosylmethione:2-demthylmenaquinole methyltransferase (menaquinone 8) (AMMQLT8), EC 2.1.1.163
   2-Demethylmenaquinol 8 + S-Adenosyl-L-methionine → S-Adenosyl-L-homocysteine + proton + Menaquinol 8  (cytosol)

5. Chorismate pyruvate lyase (CHRPL), EC 4.1.3.40
   chorismate → 4-hydroxybenzoate + Pyruvate  (cytosol)
   Genes: 550538.5.4331_1.peg

6. Hydroxybenzoate octaprenyltransferase (HBZOPT), EC 2.5.1.39
   4-hydroxybenzoate + all-trans-Octaprenyl diphosphate → 3-Octaprenyl-4-hydroxybenzoate + Diphosphate  (cytosol)
   Genes: 550538.5.4332_4.peg

7. Octaprenyl-hydroxybenzoate decarboxylase (OPHBDC), EC 4.1.1.-
   3-Octaprenyl-4-hydroxybenzoate + proton → 2-Octaprenylphenol + Carbon dioxide  (cytosol)
   Genes: 550538.5.3688_6.peg

8. R04987 (NOPHMO), EC 1.14.13.-
   2-Octaprenylphenol + proton + Nicotinamide adenine dinucleotide phosphate - reduced + O2 → 2-Octaprenyl-6-hydroxyphenol + Water + Nicotinamide adenine dinucleotide phosphate  (cytosol)
   Genes: 550538.5.3128.peg

9. 2-octaprenyl-6-hydroxyphenol methylase (OHPHM), EC 2.1.1.222, 2.1.1.64
   2-Octaprenyl-6-hydroxyphenol + S-Adenosyl-L-methionine → 2-Octaprenyl-6-methoxyphenol + S-Adenosyl-L-homocysteine + proton  (cytosol)
   Genes: 550538.5.2442_11.peg or 550538.5.2442_11.peg or 550538.5.4607_11.peg or 550538.5.4607_11.peg

10. 2-octaprenyl-6-methoxyphenol hydroxylase (2OMPHH), EC 1.14.13.-
   2-Octaprenyl-6-methoxyphenol + O2 → 2-Octaprenyl-6-methoxy-1,4-benzoquinone + Water  (cytosol)
   Genes: 550538.5.3129.peg

11. 2-octaprenyl-6-methoxyphenol hydroxylase (anaerobic) (OMPHHX3), EC 1.14.13.-
   2-Octaprenyl-6-methoxyphenol + 2 ATP + 3 Water + Nicotinamide adenine dinucleotide → 2-Octaprenyl-6-methoxy-1,4-benzoquinol + 2 ADP + 3 proton + Nicotinamide adenine dinucleotide - reduced + 2 hydrogenphosphate  (cytosol)

12. 2-Octaprenyl-6-methoxy-benzoquinol methylase (OMBZLM), EC 2.1.1.201
   2-Octaprenyl-6-methoxy-1,4-benzoquinol + S-Adenosyl-L-methionine → 2-Octaprenyl-3-methyl-6-methoxy- 1,4-benzoquinol + S-Adenosyl-L-homocysteine + proton  (cytosol)

13. 2-Octaprenyl-3-methyl-6-methoxy-1,4-benzoquinol hydroxylase (anaerobic) (OMMBLHX3), EC 1.14.13.-
   2-Octaprenyl-3-methyl-6-methoxy- 1,4-benzoquinol + 2 ATP + 3 Water + Nicotinamide adenine dinucleotide → 2-Octaprenyl-3-methyl-5-hydroxy-6-methoxy-1,4-benzoquinol + 2 ADP + 3 proton + Nicotinamide adenine dinucleotide - reduced + 2 hydrogenphosphate  (cytosol)

14. 3-Dimethylubiquinonol 3-methyltransferase (DMQMT), EC 2.1.1.64
   2-Octaprenyl-3-methyl-5-hydroxy-6-methoxy-1,4-benzoquinol + S-Adenosyl-L-methionine → S-Adenosyl-L-homocysteine + proton + Ubiquinol-8  (cytosol)

15. 2-Octaprenylphenol hydroxylase (anaerobic) (OPHHX3)
   2-Octaprenylphenol + 2 ATP + 3 Water + Nicotinamide adenine dinucleotide → 2-Octaprenyl-6-hydroxyphenol + 2 ADP + 3 proton + Nicotinamide adenine dinucleotide - reduced + 2 hydrogenphosphate  (cytosol)

16. isochorismate synthase (ICHORS), EC 5.4.99.6
   chorismate ⇌ Isochorismate  (cytosol)
   Genes: 550538.5.2478.peg

17. 2-succinyl-5-enolpyruvyl-6-hydroxy-3-cyclohexene-1-carboxylic-acid synthase (SEPHCHS), EC 2.2.1.9
   2-Oxoglutarate + proton + Isochorismate → 2-Succinyl-5-enolpyruvyl-6-hydroxy-3-cyclohexene-1-carboxylate + Carbon dioxide  (cytosol)
   Genes: 550538.5.2477.peg

18. 2-succinyl-6-hydroxy-2,4-cyclohexadiene-1-carboxylate synthase (SHCHCS3), EC 4.2.99.20
   2-Succinyl-5-enolpyruvyl-6-hydroxy-3-cyclohexene-1-carboxylate → 2-Succinyl-6-hydroxy-2,4-cyclohexadiene-1-carboxylate + Pyruvate  (cytosol)
   Genes: 550538.5.2476.peg

19. O-succinylbenzoate-CoA synthase (SUCBZS), EC 4.2.1.-
   2-Succinyl-6-hydroxy-2,4-cyclohexadiene-1-carboxylate → Water + o-Succinylbenzoate  (cytosol)
   Genes: 550538.5.2474.peg

20. o-succinylbenzoate-CoA ligase (SUCBZL), EC 6.2.1.26
   ATP + Coenzyme A + o-Succinylbenzoate → AMP + Diphosphate + O-Succinylbenzoyl-CoA  (cytosol)
   Genes: 550538.5.2473.peg

21. 1,4-dihydroxy-2-naphthoyl-CoA synthase (DHNAS)
   proton + O-Succinylbenzoyl-CoA → 1,4-Dihydroxy-2-naphthoyl-CoA + Water  (cytosol)
   Genes: SG_RS11740 or SG_RS15180

22. 1,4-dihydroxy-2-naphthoyl-CoA hydrolase (NCOAH)
   1,4-Dihydroxy-2-naphthoyl-CoA + Water → Coenzyme A + 1,4-Dihydroxy-2-naphthoate + proton  (cytosol)
   Genes: 550538.5.1860.peg

23. 1,4-dihydroxy-2-naphthoate octaprenyltransferase (DHNAOT)
   1,4-Dihydroxy-2-naphthoate + all-trans-Octaprenyl diphosphate → 2-Demethylmenaquinone 8 + Carbon dioxide + proton + Diphosphate  (cytosol)
   Genes: 550538.5.3527.peg

24. naphthoate synthase (NPHS), EC 4.1.3.36
   O-Succinylbenzoyl-CoA → Coenzyme A + 1,4-Dihydroxy-2-naphthoate  (cytosol)
   Genes: 550538.5.2475.peg

Genes: 550538.5.730_16.peg, 550538.5.3129.peg, 550538.5.3696.peg, 550538.5.4331_1.peg, 550538.5.3527.peg, SG_RS11740, SG_RS15180, 550538.5.2442_11.peg, 550538.5.4607_11.peg, 550538.5.4332_4.peg, 550538.5.2478.peg, 550538.5.1860.peg, 550538.5.3128.peg, 550538.5.2475.peg, 550538.5.3688_6.peg, 550538.5.2477.peg, 550538.5.2476.peg, 550538.5.2473.peg, 550538.5.2474.peg